Histidine metabolism in Coprococcus comes ATCC 27758
Subsystem of AGORA 1.03 Coprococcus comes ATCC 27758, a genome-scale metabolic model of Coprococcus comes ATCC 27758. It holds 12 reactions and 12 genes.

1. ATP phosphoribosyltransferase (ATPPRT), EC 2.4.2.17
   ATP + 5-Phospho-alpha-D-ribose 1-diphosphate -> Diphosphate + 1-(5-Phosphoribosyl)-ATP  (cytosol)
   Genes: 470146.3.peg.970 and 470146.3.peg.971 and 470146.3.peg.972

2. phosphoribosyl-ATP pyrophosphatase (PRATPP), EC 3.6.1.31
   H2O + 1-(5-Phosphoribosyl)-ATP -> H+ + Diphosphate + 1-(5-Phosphoribosyl)-AMP  (cytosol)
   Genes: 470146.3.peg.967

3. phosphoribosyl-AMP cyclohydrolase (PRAMPC), EC 3.5.4.19
   H2O + 1-(5-Phosphoribosyl)-AMP -> 1-(5-Phosphoribosyl)-5-[(5-phosphoribosylamino)methylideneamino]imidazole-4-carboxamide  (cytosol)
   Genes: 470146.3.peg.967

4. 1-(5-phosphoribosyl)-5-[(5-phosphoribosylamino)methylideneamino)imidazole-4-carboxamide isomerase (PRMICI), EC 5.3.1.16
   1-(5-Phosphoribosyl)-5-[(5-phosphoribosylamino)methylideneamino]imidazole-4-carboxamide <-> 5-[(5-phospho-1-deoxyribulos-1-ylamino)methylideneamino]-1-(5-phosphoribosyl)imidazole-4-carboxamide  (cytosol)
   Genes: 470146.3.peg.2709

5. Imidazole-glycerol-3-phosphate synthase (IG3PS), EC 2.4.2.-, 4.1.3.-, 4.3.2.
   L-glutamine + 5-[(5-phospho-1-deoxyribulos-1-ylamino)methylideneamino]-1-(5-phosphoribosyl)imidazole-4-carboxamide -> 5-Amino-1-(5-Phospho-D-ribosyl)imidazole-4-carboxamide + D-erythro-1-(Imidazol-4-yl)glycerol 3-phosphate + L-glutamate(1-) + H+  (cytosol)
   Genes: 470146.3.peg.1977

6. imidazoleglycerol-phosphate dehydratase (IGPDH), EC 4.2.1.19
   D-erythro-1-(Imidazol-4-yl)glycerol 3-phosphate -> H2O + 3-(Imidazol-4-yl)-2-oxopropyl phosphate  (cytosol)
   Genes: 470146.3.peg.968

7. Histidinol-phosphate aminotransferase (EC 2.6.1.9) (HSTPTr)
   2-Oxoglutarate + L-Histidinol phosphate <-> L-glutamate(1-) + 3-(Imidazol-4-yl)-2-oxopropyl phosphate  (cytosol)
   Genes: 470146.3.peg.2771 or 470146.3.peg.488

8. histidinol-phosphatase (HISTP), EC 3.1.3.15
   H2O + L-Histidinol phosphate -> L-Histidinol + phosphate  (cytosol)
   Genes: 470146.3.peg.1712

9. histidinol dehydrogenase (HISTD), EC 1.1.1.23
   H2O + L-Histidinol + 2 NAD+ -> 3 H+ + L-histidine + 2 NADH  (cytosol)
   Genes: 470146.3.peg.969

10. L-histidinol:NAD+ oxidoreductase (HISTDOX)
   L-Histidinol + NAD+ <-> H+ + L-Histidinal + NADH  (cytosol)
   Genes: 470146.3.peg.969

11. L-histidinal:NAD+ oxidoreductase (HISTLOX)
   H2O + L-Histidinal + NAD+ -> 2 H+ + L-histidine + NADH  (cytosol)
   Genes: 470146.3.peg.969

12. Imidazole Acetaldeyde Dehydrogenase (IMACTD), EC 1.2.1.3
   H2O + imidazole-4-acetaldehyde + NAD+ -> 2 H+ + imidazol-4-ylacetate + NADH  (cytosol)
   Genes: 470146.3.peg.3018